pyrimidine deoxyribonucleosides degradation in an organism or community that the file does not name
Subsystem of output_orthofinder_from_ec042 (PaulineGHG/aucomana), a genome-scale metabolic model of an organism or community that the file does not name. It holds 3 reactions and 3 genes.

- H+ + 2'-deoxycytidine + H2O -> 2'-deoxyuridine + ammonium in the cytosol. cytidine deaminase, encoded by ECIAI1_2220.
- 2'-deoxyuridine + phosphate <-> 2-deoxy-α-D-ribose 1-phosphate + uracil in the cytosol. uridine phosphorylase, encoded by ECIAI1_4026.
- phosphate + thymidine <-> 2-deoxy-α-D-ribose 1-phosphate + thymine in the cytosol. thymidine phosphorylase, encoded by ECIAI1_4605.

Genes: ECIAI1_2220, ECIAI1_4605, ECIAI1_4026